One subsystem of AGORA2 Escherichia coli DEC4D, a genome-scale metabolic model of Escherichia coli DEC4D, version 2.01: 3 reactions and 4 genes.

1. Octopamine hydro-lyase (deaminating)
   p-Hydroxyphenylethanolamine <-> (4-hydroxyphenyl)acetaldehyde + Ammonium  (cytosol)
   Genes: WP_000174589.1 or BC60_RS11735

2. NADH:trimethylamine-N-oxide oxidoreductase, irreversible
   FAD + H2O + trimethylamine -> FADH2 + H+ + Trimethylamine N-oxide  (cytosol)
   Genes: BC60_RS13735 or BC60_RS19430

3. NADH:trimethylamine-N-oxide oxidorductase, irreversible
   2 H+ + NADH + Trimethylamine N-oxide -> H2O + NAD+ + trimethylamine  (cytosol)
   Genes: BC60_RS19430 or BC60_RS13735

Subsystem: Primary amine metabolism